Nitrogen metabolism in Saccharomyces cerevisiae S288C
Subsystem of The Consensus Genome-Scale Metabolic Model of Yeast (hongzhonglu/digital_cell_course), a genome-scale metabolic model of Saccharomyces cerevisiae S288C. It holds 5 reactions and 1 gene.

reaction | equation | compartment | EC | gene rule | PMID
r_1664: bicarbonate formation | CO2 + H2O <=> bicarbonate + H+ | mitochondrion | - | - | -
r_1665: bicarbonate formation | CO2 + H2O <=> bicarbonate + H+ | nucleus | - | - | -
r_1668: bicarbonate formation | CO2 + H2O <=> bicarbonate + H+ | extracellular | - | - | -
r_4254: nitric oxide, NADH2:oxygen oxidoreductase | NADH + 2 oxygen + 2 nitric oxide => H+ + NAD + 2 nitrate | cytoplasm | 1.14.12.17 | YHB1 | -
r_4255: nitric oxide, NADPH2:oxygen oxidoreductase | NADPH + 2 oxygen + 2 nitric oxide => H+ + NADP(+) + 2 nitrate | cytoplasm | 1.14.12.17 | YHB1 | -